One subsystem of L_lactis_310 (DriesClose/Validation-PaRMMoSaHN), a genome-scale metabolic model of an organism or community that the file does not name: 5 reactions and 1 gene.

1. rxn03391, EC 2.1.1.201
   S-Adenosyl-L-methionine + 2-Hexaprenyl-6-methoxy-1,4-benzoquinone -> H+ + S-Adenosyl-homocysteine + 2-Hexaprenyl-3-methyl-6-methoxy-1,4-benzoquinone  (cytosol)
   Genes: MAHDIM_09405

2. rxn03397_c0, EC 2.1.1.201
   S-Adenosyl-L-methionine + 2-Octaprenyl-6-methoxy-1,4-benzoquinone -> H+ + S-Adenosyl-homocysteine + 2-Octaprenyl-3-methyl-6-methoxy-1,4-benzoquinone  (cytosol)
   Genes: MAHDIM_09405

3. 2-Octaprenyl-6-methoxy-benzoquinol methylase, EC 2.1.1.201
   S-Adenosyl-L-methionine + 2-Octaprenyl-6-methoxy-1,4-benzoquinol -> H+ + S-Adenosyl-homocysteine + 2-Octaprenyl3-methyl-6-methoxy- 1,4-benzoquinol  (cytosol)
   Genes: MAHDIM_09405

4. (2E,6E)-farnesyl-diphosphate:isopentenyl-diphosphate farnesyltranstransferase (adding 7 isopentenyl units), EC 2.5.1.91
   7 Isopentenyldiphosphate + Farnesyldiphosphate -> 7 PPi + 7 H+ + all trans Decaprenyl diphosphate  (cytosol)

5. R08774, EC 2.1.1.201
   S-Adenosyl-L-methionine + 2-Polyprenyl-6-methoxy-1,4-benzoquinone -> H+ + S-Adenosyl-homocysteine + 2-Polyprenyl-3-methyl-6-methoxy-1,4-benzoquinone  (cytosol)
   Genes: MAHDIM_09405

Subsystem: ubiquinol-10 biosynthesis (eukaryotic)